Pathway: Biosynthesis of cofactors - Austwickia sp. Fred_18-Q3-R57-64_BATAC.85v2 (part 1 of 2)
KEGG pathway aus01240
Organism: Austwickia sp. Fred_18-Q3-R57-64_BATAC.85v2 (Prokaryotes > Bacteria > Actinomycetota > Austwickia)
Derived from the reference map by orthology, which does not show that the pathway is active here.
Class: Pathway map

Cobalamin biosynthesis, cobyrinate a,c-diamide => cobalamin (module M00122, complete in this genome):
(1) Cob(II)yrinate a,c diamide => Adenosyl cobyrinate a,c diamide. 2 ATP + 2 Cob(II)yrinate a,c diamide + [Reduced NADPH---hemoprotein reductase] <=> 2 Triphosphate + 2 Adenosyl cobyrinate a,c diamide + [Oxidized NADPH---hemoprotein reductase] (R12184, EC 2.5.1.17). Catalysed by cob(I)alamin adenosyltransferase: IPK37_01680; cob(I)alamin adenosyltransferase: cobO (IPK37_06590).
(2) Adenosyl cobyrinate a,c diamide => Adenosyl cobyrinate hexaamide. Adenosyl cobyrinate a,c diamide + 4 L-Glutamine + 4 ATP + 4 H2O <=> Adenosyl cobyrinate hexaamide + 4 L-Glutamate + 4 Orthophosphate + 4 ADP (R05225, EC 6.3.5.10). Catalysed by adenosylcobyric acid synthase: IPK37_03875.
(3) Adenosyl cobyrinate hexaamide => Adenosyl cobinamide. ATP + Adenosyl cobyrinate hexaamide + (R)-1-Aminopropan-2-ol <=> ADP + Orthophosphate + Adenosyl cobinamide (R07302, EC 6.3.1.10). Catalysed by adenosylcobinamide-phosphate synthase: IPK37_03880.
(4) Adenosyl cobinamide => Adenosyl cobinamide phosphate. Adenosyl cobinamide + ATP <=> Adenosyl cobinamide phosphate + ADP (R05221, EC 2.7.1.156). Catalysed by adenosylcobinamide kinase / adenosylcobinamide-phosphate guanylyltransferase: cobU (IPK37_18365). Alternatively: Adenosyl cobinamide + GTP <=> Adenosyl cobinamide phosphate + GDP (R06558, EC 2.7.1.156). Catalysed by adenosylcobinamide kinase / adenosylcobinamide-phosphate guanylyltransferase: cobU.
* Alternative to steps 3-4: Adenosyl cobyrinate hexaamide => Adenosyl cobinamide phosphate. Adenosyl cobyrinate hexaamide + D-1-Aminopropan-2-ol O-phosphate + ATP <=> Adenosyl cobinamide phosphate + ADP + Orthophosphate (R06529, EC 6.3.1.10). Catalysed by adenosylcobinamide-phosphate synthase: IPK37_03880.
(5) Adenosyl cobinamide phosphate => Adenosine-GDP-cobinamide. Adenosyl cobinamide phosphate + GTP <=> Adenosine-GDP-cobinamide + Diphosphate (R05222, EC 2.7.7.62). Catalysed by adenosylcobinamide kinase / adenosylcobinamide-phosphate guanylyltransferase: cobU.
(6) New starting compound: Dimethylbenzimidazole => N1-(5-Phospho-alpha-D-ribosyl)-5,6-dimethylbenzimidazole. Nicotinate D-ribonucleotide + Dimethylbenzimidazole <=> Nicotinate + N1-(5-Phospho-alpha-D-ribosyl)-5,6-dimethylbenzimidazole + H+ (R04148, EC 2.4.2.21). Catalysed by nicotinate-nucleotide--dimethylbenzimidazole phosphoribosyltransferase: bluB (IPK37_00575), cobT (IPK37_02745).
(7) N1-(5-Phospho-alpha-D-ribosyl)-5,6-dimethylbenzimidazole => alpha-Ribazole. N1-(5-Phospho-alpha-D-ribosyl)-5,6-dimethylbenzimidazole + H2O <=> alpha-Ribazole + Orthophosphate (R04594, EC 3.1.3.73). Catalysed by ribonuclease H / adenosylcobalamin/alpha-ribazole phosphatase: IPK37_16790.
(8) Adenosine-GDP-cobinamide + alpha-Ribazole => Cobamide coenzyme. Cobamide coenzyme + GMP <=> Adenosine-GDP-cobinamide + alpha-Ribazole (R05223, EC 2.7.8.26). Catalysed by adenosylcobinamide-GDP ribazoletransferase: IPK37_02750.

Heme biosynthesis, bacteria, glutamyl-tRNA => coproporphyrin III => heme (module M00926, complete in this genome):
(1) L-Glutamyl-tRNA(Glu) => (S)-4-Amino-5-oxopentanoate. L-Glutamyl-tRNA(Glu) + NADPH + H+ <=> (S)-4-Amino-5-oxopentanoate + tRNA(Glu) + NADP+ (R04109, EC 1.2.1.70). Catalysed by glutamyl-tRNA reductase: IPK37_02905.
(2) (S)-4-Amino-5-oxopentanoate => 5-Aminolevulinate. 5-Aminolevulinate <=> (S)-4-Amino-5-oxopentanoate (R02272, EC 5.4.3.8). Catalysed by glutamate-1-semialdehyde 2,1-aminomutase: hemL (IPK37_02875).
(3) 5-Aminolevulinate => Porphobilinogen. 2 5-Aminolevulinate <=> Porphobilinogen + 2 H2O (R00036, EC 4.2.1.24). Catalysed by porphobilinogen synthase: hemB (IPK37_02890).
(4) Porphobilinogen => Hydroxymethylbilane. 4 Porphobilinogen + H2O <=> Hydroxymethylbilane + 4 Ammonia (R00084, EC 2.5.1.61). Catalysed by hydroxymethylbilane synthase: hemC (IPK37_02900).
(5) Hydroxymethylbilane => Uroporphyrinogen III. Hydroxymethylbilane <=> Uroporphyrinogen III + H2O (R03165, EC 4.2.1.75). Catalysed by uroporphyrinogen III methyltransferase / synthase: IPK37_02895.
(6) Uroporphyrinogen III => Coproporphyrinogen III. Uroporphyrinogen III <=> Coproporphyrinogen III + 4 CO2 (R03197, EC 4.1.1.37). Catalysed by uroporphyrinogen decarboxylase: hemE (IPK37_18620).
(7) Coproporphyrinogen III => Coproporphyrin III. Coproporphyrinogen III + 3 Oxygen <=> Coproporphyrin III + 3 Hydrogen peroxide (R04178, EC 1.3.3.15). Catalysed by protoporphyrinogen/coproporphyrinogen III oxidase: hemG (IPK37_02625).
(8) Coproporphyrin III => Fe-coproporphyrin III. Fe-coproporphyrin III + 2 H+ <=> Coproporphyrin III + Fe2+ (R11329, EC 4.99.1.9). Catalysed by protoporphyrin/coproporphyrin ferrochelatase: IPK37_18795.
(9) Fe-coproporphyrin III => Heme. Fe-coproporphyrin III + 2 Hydrogen peroxide <=> Heme + 2 CO2 + 4 H2O (R11522, EC 1.3.98.5). Catalysed by hydrogen peroxide-dependent heme synthase: IPK37_18610.

Pyrimidine ribonucleotide biosynthesis, UMP => UDP/UTP,CDP/CTP (module M00052, complete in this genome):
(1) UMP <=> UDP. ATP + UMP <=> ADP + UDP (R00158, EC 2.7.4.22). Catalysed by uridylate kinase: IPK37_00775.
(2) UDP <=> UTP. ATP + UDP <=> ADP + UTP (R00156, EC 2.7.4.6). Catalysed by nucleoside-diphosphate kinase: ndk (IPK37_15540).
(3) UTP => CTP. ATP + UTP + Ammonia <=> ADP + Orthophosphate + CTP (R00571, EC 6.3.4.2). Catalysed by CTP synthase: IPK37_19670. Alternatively: ATP + UTP + L-Glutamine + H2O <=> ADP + Orthophosphate + CTP + L-Glutamate (R00573, EC 6.3.4.2). Catalysed by CTP synthase: IPK37_19670.
(4) CTP <=> CDP. ATP + CDP <=> ADP + CTP (R00570, EC 2.7.4.6). Catalysed by nucleoside-diphosphate kinase: ndk.

NAD biosynthesis, aspartate => quinolinate => NAD (module M00115, complete in this genome):
(1) L-Aspartate => Iminoaspartate. L-Aspartate + Oxygen <=> Iminoaspartate + Hydrogen peroxide (R00481, EC 1.4.3.16). Catalysed by L-aspartate oxidase: IPK37_16230.
(2) Iminoaspartate => Quinolinate. Quinolinate + 2 H2O + Orthophosphate <=> Iminoaspartate + Glycerone phosphate (R04292, EC 2.5.1.72). Catalysed by quinolinate synthase: nadA (IPK37_16235).
(3) Quinolinate => Nicotinate D-ribonucleotide. Nicotinate D-ribonucleotide + Diphosphate + CO2 <=> Quinolinate + 5-Phospho-alpha-D-ribose 1-diphosphate (R03348, EC 2.4.2.19). Catalysed by nicotinate-nucleotide pyrophosphorylase (carboxylating): IPK37_16225.
(4) Nicotinate D-ribonucleotide => Deamino-NAD+. ATP + Nicotinate D-ribonucleotide <=> Diphosphate + Deamino-NAD+ (R03005, EC 2.7.7.18). Catalysed by nicotinate-nucleotide adenylyltransferase: IPK37_00360.
(5) Deamino-NAD+ => NAD+. ATP + Deamino-NAD+ + L-Glutamine + H2O <=> AMP + Diphosphate + NAD+ + L-Glutamate (R00257, EC 6.3.5.1). Catalysed by NAD+ synthase (glutamine-hydrolysing): IPK37_12240.

Pantothenate biosynthesis, valine/L-aspartate => pantothenate (module M00119, complete in this genome):
(1) L-Valine <=> 3-Methyl-2-oxobutanoic acid. L-Valine + 2-Oxoglutarate <=> 3-Methyl-2-oxobutanoic acid + L-Glutamate (R01214, EC 2.6.1.42). Catalysed by branched-chain amino acid aminotransferase: IPK37_01240.
(2) 3-Methyl-2-oxobutanoic acid => 2-Dehydropantoate. 5,10-Methylenetetrahydrofolate + 3-Methyl-2-oxobutanoic acid + H2O <=> Tetrahydrofolate + 2-Dehydropantoate (R01226, EC 2.1.2.11). Catalysed by 3-methyl-2-oxobutanoate hydroxymethyltransferase: panB (IPK37_17780).
(3) 2-Dehydropantoate => (R)-Pantoate. (R)-Pantoate + NADP+ <=> 2-Dehydropantoate + NADPH + H+ (R02472, EC 1.1.1.169). Catalysed by 2-dehydropantoate 2-reductase: IPK37_08470.
(4) New starting compound: L-Aspartate => beta-Alanine. L-Aspartate <=> beta-Alanine + CO2 (R00489, EC 4.1.1.11). Catalysed by aspartate 1-decarboxylase: IPK37_17785.
(5) (R)-Pantoate + beta-Alanine => Pantothenate. ATP + (R)-Pantoate + beta-Alanine <=> AMP + Diphosphate + Pantothenate (R02473, EC 6.3.2.1). Catalysed by pantoate--beta-alanine ligase: IPK37_17775.

Coenzyme A biosynthesis, pantothenate => CoA (module M00120, complete in this genome):
(1) Pantothenate => D-4'-Phosphopantothenate. ATP + Pantothenate <=> ADP + D-4'-Phosphopantothenate (R03018, EC 2.7.1.33). Catalysed by type I pantothenate kinase: IPK37_12825.
(2) D-4'-Phosphopantothenate => (R)-4'-Phosphopantothenoyl-L-cysteine. CTP + D-4'-Phosphopantothenate + L-Cysteine <=> CMP + Diphosphate + (R)-4'-Phosphopantothenoyl-L-cysteine (R04231, EC 6.3.2.5). Catalysed by phosphopantothenoylcysteine decarboxylase / phosphopantothenate---cysteine ligase: coaBC (IPK37_19355).
(3) (R)-4'-Phosphopantothenoyl-L-cysteine => Pantetheine 4'-phosphate. (R)-4'-Phosphopantothenoyl-L-cysteine <=> Pantetheine 4'-phosphate + CO2 (R03269, EC 4.1.1.36). Catalysed by phosphopantothenoylcysteine decarboxylase / phosphopantothenate---cysteine ligase: coaBC.
(4) Pantetheine 4'-phosphate => Dephospho-CoA. ATP + Pantetheine 4'-phosphate <=> Diphosphate + Dephospho-CoA (R03035, EC 2.7.7.3). Catalysed by pantetheine-phosphate adenylyltransferase: coaD (IPK37_01085).
(5) Dephospho-CoA => CoA. ATP + Dephospho-CoA <=> ADP + CoA (R00130, EC 2.7.1.24). Catalysed by dephospho-CoA kinase: IPK37_18155.

Adenine ribonucleotide biosynthesis, IMP => ADP,ATP (module M00049, complete in this genome):
(1) IMP => N6-(1,2-Dicarboxyethyl)-AMP. GTP + IMP + L-Aspartate <=> GDP + Orthophosphate + N6-(1,2-Dicarboxyethyl)-AMP (R01135, EC 6.3.4.4). Catalysed by adenylosuccinate synthase: IPK37_10565.
(2) N6-(1,2-Dicarboxyethyl)-AMP => AMP. N6-(1,2-Dicarboxyethyl)-AMP <=> Fumarate + AMP (R01083, EC 4.3.2.2). Catalysed by adenylosuccinate lyase: purB (IPK37_08795).
(3) AMP => ADP. ATP + AMP <=> 2 ADP (R00127, EC 2.7.4.3). Catalysed by adenylate kinase: IPK37_13395.
(4) ADP => ATP. ATP + NDP <=> ADP + Nucleoside triphosphate (R00331, EC 2.7.4.6). Catalysed by nucleoside-diphosphate kinase: ndk.

Lipoic acid biosynthesis, plants and bacteria, octanoyl-ACP => dihydrolipoyl-E2/H (module M00881, complete in this genome):
(1) Octanoyl-[acp] => [Lipoyl-carrier protein E2]-N6-octanoyl-L-lysine. Octanoyl-[acp] + Lipoyl-carrier protein E2 <=> [Lipoyl-carrier protein E2]-N6-octanoyl-L-lysine + Acyl-carrier protein (R12427, EC 2.3.1.181). Catalysed by lipoyl(octanoyl) transferase: lipB (IPK37_18400).
(2) [Lipoyl-carrier protein E2]-N6-octanoyl-L-lysine => Enzyme N6-(dihydrolipoyl)lysine. [Lipoyl-carrier protein E2]-N6-octanoyl-L-lysine + [Fe-S] cluster scaffold protein carrying a [4Fe-4S]2+ cluster + 2 S-Adenosyl-L-methionine + 2 Reduced [2Fe-2S] ferredoxin + 8 H+ <=> Enzyme N6-(dihydrolipoyl)lysine + [Fe-S] cluster scaffold protein + 2 Hydrogen sulfide + 4 Fe2+ + 2 L-Methionine + 2 5'-Deoxyadenosine + 2 Oxidized [2Fe-2S] ferredoxin (R12423, EC 2.8.1.8). Catalysed by lipoyl synthase: IPK37_18415.
(3) From the substrate of step 1: Octanoyl-[acp] => [Glycine cleavage system H]-N6-octanoyl-L-lysine. Octanoyl-[acp] + Glycine cleavage system H <=> [Glycine cleavage system H]-N6-octanoyl-L-lysine + Acyl-carrier protein (R12428, EC 2.3.1.181). Catalysed by lipoyl(octanoyl) transferase: lipB.
(4) [Glycine cleavage system H]-N6-octanoyl-L-lysine => Dihydrolipoylprotein. [Glycine cleavage system H]-N6-octanoyl-L-lysine + [Fe-S] cluster scaffold protein carrying a [4Fe-4S]2+ cluster + 2 S-Adenosyl-L-methionine + 2 Reduced [2Fe-2S] ferredoxin + 8 H+ <=> Dihydrolipoylprotein + [Fe-S] cluster scaffold protein + 2 Hydrogen sulfide + 4 Fe2+ + 2 L-Methionine + 2 5'-Deoxyadenosine + 2 Oxidized [2Fe-2S] ferredoxin (R12424, EC 2.8.1.8). Catalysed by lipoyl synthase: IPK37_18415.

Cobalamin biosynthesis, anaerobic, uroporphyrinogen III => sirohydrochlorin => cobyrinate a,c-diamide (module M00924, partly present):
(1) Uroporphyrinogen III => Precorrin 2. 2 S-Adenosyl-L-methionine + Uroporphyrinogen III <=> 2 S-Adenosyl-L-homocysteine + Precorrin 2 (R03194, EC 2.1.1.107). Catalysed by uroporphyrin-III C-methyltransferase: cobA (IPK37_03805), cobA (IPK37_04945); uroporphyrinogen III methyltransferase / synthase: IPK37_02895.
(2) Precorrin 2 => Sirohydrochlorin. Reaction R03947. No gene is listed for this step.
(3) Sirohydrochlorin => Cobalt-sirohydrochlorin. Sirohydrochlorin + Cobalt ion <=> Cobalt-sirohydrochlorin + 2 H+ (R05807, EC 4.99.1.3). Catalysed by sirohydrochlorin cobaltochelatase: IPK37_03850.
(4) Cobalt-sirohydrochlorin => Cobalt-factor III. Cobalt-sirohydrochlorin + S-Adenosyl-L-methionine <=> Cobalt-factor III + S-Adenosyl-L-homocysteine (R05808, EC 2.1.1.151). Catalysed by precorrin-2/cobalt-factor-2 C20-methyltransferase: cobI (IPK37_03870).
(5) Cobalt-factor III => Cobalt-precorrin 4. S-Adenosyl-L-methionine + Cobalt-factor III + Reduced acceptor <=> S-Adenosyl-L-homocysteine + Cobalt-precorrin 4 + Acceptor (R11580, EC 2.1.1.272). Catalysed by cobalt-precorrin 5A hydrolase / cobalt-factor III methyltransferase / precorrin-3B C17-methyltransferase: cobJ (IPK37_03855).
(6) Cobalt-precorrin 4 => Cobalt-precorrin 5A. Cobalt-precorrin 4 + S-Adenosyl-L-methionine <=> Cobalt-precorrin 5A + S-Adenosyl-L-homocysteine (R05810, EC 2.1.1.271). Catalysed by precorrin-4/cobalt-precorrin-4 C11-methyltransferase: cobM (IPK37_03865).
(7) Cobalt-precorrin 5A => Cobalt-precorrin 5B. Cobalt-precorrin 5A + H2O <=> Cobalt-precorrin 5B + Acetaldehyde (R07772, EC 3.7.1.12). Catalysed by cobalt-precorrin 5A hydrolase / cobalt-factor III methyltransferase / precorrin-3B C17-methyltransferase: cobJ.
(8) Cobalt-precorrin 5B => Cobalt-precorrin 6. Cobalt-precorrin 5B + S-Adenosyl-L-methionine <=> Cobalt-precorrin 6 + S-Adenosyl-L-homocysteine (R07773, EC 2.1.1.195). Catalysed by cobalt-precorrin-5B (C1)-methyltransferase: IPK37_03845.
(9) Cobalt-precorrin 6 => Cobalt-dihydro-precorrin 6. Cobalt-precorrin 6 + NADH + H+ <=> Cobalt-dihydro-precorrin 6 + NAD+ (R05812, EC 1.3.1.106). Catalysed by precorrin-6A/cobalt-precorrin-6A reductase: IPK37_03725.
(10) Cobalt-dihydro-precorrin 6 => Cobalt-precorrin 7. Cobalt-dihydro-precorrin 6 + S-Adenosyl-L-methionine <=> Cobalt-precorrin 7 + S-Adenosyl-L-homocysteine + CO2 (R07774, EC 2.1.1.196). Catalysed by precorrin-6B C5,15-methyltransferase / cobalt-precorrin-6B C5,C15-methyltransferase: cbiT (IPK37_03815), cbiE (IPK37_19190).
(11) Cobalt-precorrin 7 => Cobalt-precorrin 8. Cobalt-precorrin 7 + S-Adenosyl-L-methionine <=> Cobalt-precorrin 8 + S-Adenosyl-L-homocysteine (R07775, EC 2.1.1.289). Catalysed by precorrin-6B C5,15-methyltransferase / cobalt-precorrin-6B C5,C15-methyltransferase: cbiT, cbiE.
(12) Cobalt-precorrin 8 <=> Cobyrinate (R05814, EC 5.4.99.60). Catalysed by precorrin-8X/cobalt-precorrin-8 methylmutase: IPK37_03840.
(13) Cobyrinate => Cob(II)yrinate a,c diamide. Cobyrinate + 2 L-Glutamine + 2 ATP + 2 H2O <=> Cob(II)yrinate a,c diamide + 2 L-Glutamate + 2 ADP + 2 Orthophosphate (R05815, EC 6.3.5.11). Catalysed by cobyrinic acid a,c-diamide synthase: IPK37_03810.

Heme biosynthesis, plants and bacteria, glutamate => heme (module M00121, partly present):
(1) L-Glutamate => L-Glutamyl-tRNA(Glu). tRNA(Glu) + L-Glutamate + ATP <=> L-Glutamyl-tRNA(Glu) + Diphosphate + AMP (R05578, EC 6.1.1.17). Catalysed by glutamyl-tRNA synthetase: IPK37_01210.
(2) L-Glutamyl-tRNA(Glu) => (S)-4-Amino-5-oxopentanoate. Reaction R04109 (IPK37_02905), as in step 1 of module M00926.
(3) (S)-4-Amino-5-oxopentanoate => 5-Aminolevulinate. Reaction R02272 (hemL), as in step 2 of module M00926.
(4) 5-Aminolevulinate => Porphobilinogen. Reaction R00036 (hemB), as in step 3 of module M00926.
(5) Porphobilinogen => Hydroxymethylbilane. Reaction R00084 (hemC), as in step 4 of module M00926.
(6) Hydroxymethylbilane => Uroporphyrinogen III. Reaction R03165 (IPK37_02895), as in step 5 of module M00926.
(7) Uroporphyrinogen III => Coproporphyrinogen III. Reaction R03197 (hemE), as in step 6 of module M00926.
(8) Coproporphyrinogen III => Protoporphyrinogen IX. Reaction R03220 or R06895. No gene is listed for this step.
(9) Protoporphyrinogen IX => Protoporphyrin. Protoporphyrinogen IX + 3 Oxygen <=> Protoporphyrin + 3 Hydrogen peroxide (R03222, EC 1.3.3.4). Catalysed by protoporphyrinogen/coproporphyrinogen III oxidase: hemG.
(10) Protoporphyrin => Heme. Protoporphyrin + Fe2+ <=> Heme + 2 H+ (R00310, EC 4.98.1.1). Catalysed by protoporphyrin/coproporphyrin ferrochelatase: IPK37_18795.

Riboflavin biosynthesis, plants and bacteria, GTP => riboflavin/FMN/FAD (module M00125, partly present):
(1) GTP => 2,5-Diamino-6-(5-phospho-D-ribosylamino)pyrimidin-4(3H)-one. GTP + 4 H2O <=> Formate + 2,5-Diamino-6-(5-phospho-D-ribosylamino)pyrimidin-4(3H)-one + 2 Orthophosphate (R00425, EC 3.5.4.25). Catalysed by 3,4-dihydroxy 2-butanone 4-phosphate synthase / GTP cyclohydrolase II: ribB (IPK37_19275).
(2) 2,5-Diamino-6-(5-phospho-D-ribosylamino)pyrimidin-4(3H)-one => 5-Amino-6-(5'-phosphoribosylamino)uracil. 2,5-Diamino-6-(5-phospho-D-ribosylamino)pyrimidin-4(3H)-one + H2O <=> 5-Amino-6-(5'-phosphoribosylamino)uracil + Ammonia (R03459, EC 3.5.4.26). Catalysed by diaminohydroxyphosphoribosylaminopyrimidine deaminase / 5-amino-6-(5-phosphoribosylamino)uracil reductase: ribD (IPK37_19285).
(3) 5-Amino-6-(5'-phosphoribosylamino)uracil => 5-Amino-6-(5'-phospho-D-ribitylamino)uracil. 5-Amino-6-(5'-phospho-D-ribitylamino)uracil + NADP+ <=> 5-Amino-6-(5'-phosphoribosylamino)uracil + NADPH + H+ (R03458, EC 1.1.1.193). Catalysed by diaminohydroxyphosphoribosylaminopyrimidine deaminase / 5-amino-6-(5-phosphoribosylamino)uracil reductase: ribD.
(4) 5-Amino-6-(5'-phospho-D-ribitylamino)uracil => 5-Amino-6-(1-D-ribitylamino)uracil. Reaction R07280. No gene is listed for this step.
(5) New starting compound: D-Ribulose 5-phosphate => L-3,4-Dihydroxybutan-2-one 4-phosphate. D-Ribulose 5-phosphate <=> L-3,4-Dihydroxybutan-2-one 4-phosphate + Formate (R07281, EC 4.1.99.12). Catalysed by 3,4-dihydroxy 2-butanone 4-phosphate synthase / GTP cyclohydrolase II: ribB.
(6) 5-Amino-6-(1-D-ribitylamino)uracil + L-3,4-Dihydroxybutan-2-one 4-phosphate => 6,7-Dimethyl-8-(D-ribityl)lumazine. 5-Amino-6-(1-D-ribitylamino)uracil + L-3,4-Dihydroxybutan-2-one 4-phosphate <=> 6,7-Dimethyl-8-(D-ribityl)lumazine + 2 H2O + Orthophosphate (R04457, EC 2.5.1.78). Catalysed by 6,7-dimethyl-8-ribityllumazine synthase: IPK37_19260, IPK37_19270.
(7) 6,7-Dimethyl-8-(D-ribityl)lumazine => Riboflavin. 2 6,7-Dimethyl-8-(D-ribityl)lumazine <=> Riboflavin + 5-Amino-6-(1-D-ribitylamino)uracil (R00066, EC 2.5.1.9). Catalysed by riboflavin synthase: IPK37_19280.
(8) Riboflavin => FMN. ATP + Riboflavin <=> ADP + FMN (R00549, EC 2.7.1.26). Catalysed by riboflavin kinase / FMN adenylyltransferase: IPK37_00455.
(9) FMN => FAD. ATP + FMN <=> Diphosphate + FAD (R00161, EC 2.7.7.2). Catalysed by riboflavin kinase / FMN adenylyltransferase: IPK37_00455.

Cobalamin biosynthesis, aerobic, uroporphyrinogen III => precorrin 2 => cobyrinate a,c-diamide (module M00925, partly present):
(1) Uroporphyrinogen III => Precorrin 2. Reaction R03194 (cobA, IPK37_02895), as in step 1 of module M00924.
(2) Precorrin 2 => Precorrin 3A. S-Adenosyl-L-methionine + Precorrin 2 <=> S-Adenosyl-L-homocysteine + Precorrin 3A + H+ (R03948, EC 2.1.1.130). Catalysed by precorrin-2/cobalt-factor-2 C20-methyltransferase: cobI.
(3) Precorrin 3A => Precorrin 3B. Reaction R05217. No gene is listed for this step.
(4) Precorrin 3B => Precorrin 4. S-Adenosyl-L-methionine + Precorrin 3B <=> S-Adenosyl-L-homocysteine + Precorrin 4 (R05180, EC 2.1.1.131). Catalysed by cobalt-precorrin 5A hydrolase / cobalt-factor III methyltransferase / precorrin-3B C17-methyltransferase: cobJ.
(5) Precorrin 4 => Precorrin 5. S-Adenosyl-L-methionine + Precorrin 4 <=> S-Adenosyl-L-homocysteine + Precorrin 5 (R05181, EC 2.1.1.133). Catalysed by precorrin-4/cobalt-precorrin-4 C11-methyltransferase: cobM.
(6) Precorrin 5 => Precorrin 6X. Reaction R05219. No gene is listed for this step.
(7) Precorrin 6X => Precorrin 6Y. Precorrin 6Y + NADP+ <=> Precorrin 6X + NADPH + H+ (R05150, EC 1.3.1.54). Catalysed by precorrin-6A/cobalt-precorrin-6A reductase: IPK37_03725.
(8) Precorrin 6Y => Precorrin 8X. 2 S-Adenosyl-L-methionine + Precorrin 6Y <=> 2 S-Adenosyl-L-homocysteine + Precorrin 8X + CO2 (R05149, EC 2.1.1.132). Catalysed by precorrin-6B C5,15-methyltransferase / cobalt-precorrin-6B C5,C15-methyltransferase: cbiT, cbiE.
(9) Precorrin 8X <=> Hydrogenobyrinate (R05177, EC 5.4.99.61). Catalysed by precorrin-8X/cobalt-precorrin-8 methylmutase: IPK37_03840.
(10) Hydrogenobyrinate => Hydrogenobyrinate a,c diamide. Hydrogenobyrinate + 2 L-Glutamine + 2 ATP + 2 H2O <=> Hydrogenobyrinate a,c diamide + 2 Orthophosphate + 2 L-Glutamate + 2 ADP (R05224, EC 6.3.5.9). Catalysed by cobyrinic acid a,c-diamide synthase: IPK37_03810.
(11) Hydrogenobyrinate a,c diamide => Cob(II)yrinate a,c diamide. Reaction R05227. No gene is listed for this step.
